Cardiolipin Biosynthesis CL(i-12:0/14:0/15:0/21:0) (SMP0230922)

Organism: Homo sapiens
Category: Metabolite Pathway / Metabolic

Summary
Cardiolipin (CL) is an important component of the inner mitochondrial membrane where it constitutes about 20% of the total lipid composition. It is essential for the optimal function of numerous enzymes that are involved in mitochondrial energy metabolism (Wikipedia). Cardiolipin biosynthesis occurs mainly in the mitochondria, but there also exists an alternative synthesis route for CDP-diacylglycerol that takes place in the endoplasmic reticulum. This second route may supplement this pathway. All membrane-localized enzymes are coloured dark green in the image. First, dihydroxyacetone phosphate (or glycerone phosphate) from glycolysis is used by the cytosolic enzyme glycerol-3-phosphate dehydrogenase [NAD(+)] to synthesize sn-glycerol 3-phosphate. Second, the mitochondrial outer membrane enzyme glycerol-3-phosphate acyltransferase esterifies an acyl-group to the sn-1 position of sn-glycerol 3-phosphate to form 1-acyl-sn-glycerol 3-phosphate (lysophosphatidic acid or LPA). Third, the enzyme 1-acyl-sn-glycerol-3-phosphate acyltransferase converts LPA into phosphatidic acid (PA or 1,2-diacyl-sn-glycerol 3-phosphate) by esterifying an acyl-group to the sn-2 position of the glycerol backbone. PA is then transferred to the inner mitochondrial membrane to continue cardiolipin synthesis. Fourth, magnesium-dependent phosphatidate cytidylyltransferase catalyzes the conversion of PA into CDP-diacylglycerol. Fifth, CDP-diacylglycerol--glycerol-3-phosphate 3-phosphatidyltransferase synthesizes phosphatidylglycerophosphate (PGP). Sixth, phosphatidylglycerophosphatase and protein-tyrosine phosphatase dephosphorylates PGP to form phosphatidylglycerol (PG). Last, cardiolipin synthase catalyzes the synthesis of cardiolipin by transferring a phosphatidyl group from a second CDP-diacylglycerol to PG. It requires a divalent metal cation cofactor.

Reactions among these elements
1. Dihydroxyacetone phosphate + NADH => Glycerol 3-phosphate + NAD; catalysed by Glycerol-3-phosphate dehydrogenase [NAD(+)], cytoplasmic (GPD1)
2. Isododecanoyl-CoA + Glycerol 3-phosphate => Coenzyme A + LysoPA(i-12:0/0:0); catalysed by Glycerol-3-phosphate acyltransferase (GPAM)

Proteins
Glycerol-3-phosphate dehydrogenase [NAD(+)], cytoplasmic (GPD1, P21695); 1-Acyl-sn-glycerol-3-phosphate acyltransferase epsilon (AGPAT5, Q9NUQ2); Phosphatidate cytidylyltransferase 2 (CDS2, O95674); CDP-diacylglycerol--glycerol-3-phosphate 3-phosphatidyltransferase, mitochondrial (PGS1, Q32NB8); Phosphatidylglycerophosphatase and protein-tyrosine phosphatase 1 (PTPMT1, Q8WUK0); Cardiolipin synthase (CRLS1, Q9UJA2); Glycerol-3-phosphate acyltransferase

Genes in the diagram
GPAM

Metabolites
Coenzyme A; Cytidine monophosphate; Cytidine triphosphate; Dihydroxyacetone phosphate; Glycerol 3-phosphate; Hydrogen Ion; Isododecanoyl-CoA; LysoPA(i-12:0/0:0); NAD; NADH; PG(16:0/16:0); Phosphate; Pyrophosphate; Tetradecanoyl-CoA ; Water

References
PMID 16678169, PMID 21173190, PMID 22409430, PMID 18238778, PMID 16460752, PMID 24549054, PMID 7772607, PMID 14702039, PMID 17974005